One subsystem of Model Exported from COBRA Toolbox (hongzhonglu/yeast_GEM_multi_omics_analysis), a genome-scale metabolic model of Saccharomyces cerevisiae S288C: 12 reactions and 55 genes.

1. ATP synthase
   ADP + 3 H+ + phosphate => ATP + 2 H+ + H2O  (cytoplasm)
   Genes: ATP8 and ATP6 and OLI1 and ATP1 and ATP3 and ATP16 and ATP5 and ATP17 and ATP2 and ATP7 and ATP14 and ATP18 and ATP4 and ATP15 and TIM11 and ATP20 and ATP19

2. inorganic diphosphatase
   diphosphate + H2O => H+ + 2 phosphate  (cytoplasm)
   Genes: IPP1

3. inorganic diphosphatase
   diphosphate + H2O => H+ + 2 phosphate  (cytoplasm)
   Genes: PPA2

4. NADH dehydrogenase, cytosolic/mitochondrial
   H+ + NADH + ubiquinone-6 => NAD + ubiquinol-6  (cytoplasm)
   Genes: NDE2 or NDE1

5. NADH:ubiquinone oxidoreductase
   H+ + NADH + ubiquinone-6 => NAD + ubiquinol-6  (cytoplasm)
   Genes: NDI1

6. polyphosphate polymerase, c
   2 ATP + H2O => 2 ADP + H+ + polyphosphate  (cytoplasm)
   Genes: VTC4
   Note: Volatile esters and polyphosphate curation (PR #337)

7. polyphosphate phosphohydrolase, v
   H2O + polyphosphate <=> H+ + 2 phosphate  (cytoplasm)
   Genes: PPX1 or PPN1
   Note: Volatile esters and polyphosphate curation (PR #337)

8. polyphosphate phosphohydrolase, m
   H2O + polyphosphate <=> H+ + 2 phosphate  (cytoplasm)
   Genes: PPX1 or PPN1
   Note: Volatile esters and polyphosphate curation (PR #337)

9. polyphosphate phosphohydrolase, n
   H2O + polyphosphate <=> H+ + 2 phosphate  (cytoplasm)
   Genes: PPX1 or PPN1
   Note: Volatile esters and polyphosphate curation (PR #337)

10. ferrocytochrome-c:oxygen oxidoreductase
   ferrocytochrome c + 1.266 H+ + 0.25 oxygen => ferricytochrome c + 0.633 H+ + 0.5 H2O  (cytoplasm)
   Genes: (COX1 and COX2 and COX3 and COX9 and CYC7 and COX4 and COX13 and COX6 and COX5B and COX12 and COX8 and COX7) or (COX1 and COX2 and COX3 and COX9 and CYC7 and COX4 and COX13 and COX6 and COX12 and COX8 and COX7 and COX5A) or (COX1 and COX2 and COX3 and COX9 and COX4 and COX13 and COX6 and COX5B and CYC1 and COX12 and COX8 and COX7) or (COX1 and COX2 and COX3 and COX9 and COX4 and COX13 and COX6 and CYC1 and COX12 and COX8 and COX7 and COX5A) or (COX1 and COX2 and COX3 and COX9 and COX23 and COX20 and COX18 and COX16 and COX11 and COX19)
   Note: MetaNetX ID curated (PR #220)

11. ubiquinol:ferricytochrome c reductase
   2 ferricytochrome c + 1.266 H+ + ubiquinol-6 => 2 ferrocytochrome c + 2.532 H+ + ubiquinone-6  (cytoplasm)
   Genes: (COB and COR1 and QCR7 and RIP1 and CYC7 and QCR6 and QCR9 and QCR10 and QCR8 and CYT1 and QCR2) or (COB and COR1 and QCR7 and RIP1 and QCR6 and QCR9 and QCR10 and QCR8 and CYC1 and CYT1 and QCR2)

12. thiosulfate:ferricytochrome-c oxidoreductase
   2 ferricytochrome c + 2 thiosulfate <=> 2 ferrocytochrome c + tetrathionate  (cytoplasm)
   Note: added after the Biolog update (PR #149); R00029;tetrathionate_S Source | MetaNetX ID curated (PR #220) | KEGG ID curated (PR #220) | model.S(2597,3743) curated (PR #222) | model.S(2598,3743) curated (PR #222)

Genes: ATP8, ATP6, OLI1, ATP1, ATP3, ATP16, ATP5, ATP17, ATP2, ATP7, ATP14, ATP18, ATP4, ATP15, TIM11, ATP20, ATP19, COX1, COX2, COX3, COX9, CYC7, COX4, COX13, COX6, COX5B, COX12, COX8, COX7, COX5A, CYC1, COX23, COX20, COX18, COX16, COX11, COX19, COB, COR1, QCR7, RIP1, QCR6, QCR9, QCR10, QCR8, CYT1, QCR2, IPP1, PPA2, NDE2, NDE1, NDI1, VTC4, PPX1, PPN1

Subsystem: Oxidative phosphorylation